One subsystem of Clostridium_difficile_CD196_SEED_model (yw595/SEED), a genome-scale metabolic model of Clostridioides difficile CD196: 5 reactions and 8 genes.
The model file names no subsystems; reactions are grouped by the subsystem or pathway that their identifiers have in BiGG, VMH, KEGG or MetaCyc, so a group may be only a fragment of its pathway.

- NADH + H+ + Crotonyl-CoA -> NAD + Butyryl-CoA in the cytosol. Butanoyl-CoA:(acceptor) 2,3-oxidoreductase (EC 1.3.1.44), encoded by (peg.971) or (peg.395) or (peg.788).
- Butyryl-CoA + Acetoacetate <-> Butyrate + Acetoacetyl-CoA in the cytosol. Butanoyl-CoA:acetoacetate CoA-transferase (EC 2.8.3.9), encoded by peg.2638 and peg.2639.
- L-Lysine <-> L-beta-Lysine in the cytosol. L-Lysine 2,3-aminomutase (EC 5.4.3.2), encoded by peg.2212.
- L-Lysine + H+ -> CO2 + Cadaverine in the cytosol. L-Lysine carboxy-lyase (EC 4.1.1.18), encoded by (peg.3507) or (peg.3507 and peg.874).
- 2-Oxo-6-aminocaproate -> H2O + H+ + delta1-Piperideine-2-carboxylate in the cytosol. 6-Amino-2-oxohexanoate cyclation, spontaneous (no gene).

Genes: peg.971, peg.395, peg.788, peg.2212, peg.3507, peg.874, peg.2638, peg.2639

Subsystem: Lysine degradation